One subsystem of FNEB6-bin-4 (celawson87/reverseEcology), a genome-scale metabolic model of an organism or community that the file does not name: 20 reactions and 43 genes.
The model file names no subsystems; reactions are grouped by the subsystem or pathway that their identifiers have in BiGG, VMH, KEGG or MetaCyc, so a group may be only a fragment of its pathway.

reaction | equation | compartment | EC | gene rule | PMID
ITP oxaloacetate carboxy lyase adding ITP phosphoenolpyruvate forming | Oxaloacetate + ITP ⇌ CO2 + Phosphoenolpyruvate + IDP | cytosol | 4.1.1.32 | FNEB6-bin-4_CDS_3911 | -
ATP pyruvate 2 O phosphotransferase | ATP + Pyruvate ⇌ ADP + Phosphoenolpyruvate + H+ | cytosol | 2.7.1.40 | FNEB6-bin-4_CDS_3889 | -
2 phospho D glycerate hydro lyase phosphoenolpyruvate forming | 2-Phospho-D-glycerate ⇌ H2O + Phosphoenolpyruvate | cytosol | 4.2.1.11 | FNEB6-bin-4_CDS_4770 or FNEB6-bin-4_CDS_3802 | -
GTP oxaloacetate carboxy lyase adding GTPphosphoenolpyruvate forming | Oxaloacetate + GTP → CO2 + GDP + Phosphoenolpyruvate | cytosol | 4.1.1.32 | FNEB6-bin-4_CDS_4211 or FNEB6-bin-4_CDS_3911 | -
(S)-Lactate:NAD+ oxidoreductase | NAD + L-Lactate ⇌ NADH + Pyruvate + H+ | cytosol | 1.1.1.27 | (FNEB6-bin-4_CDS_4273 or FNEB6-bin-4_CDS_4543) or (FNEB6-bin-4_CDS_4273 or FNEB6-bin-4_CDS_4543) | -
pyruvate thiamin diphosphate acetaldehydetransferase decarboxylating | Pyruvate + TPP + H+ → CO2 + 2-Hydroxyethyl-ThPP | cytosol | 1.2.4.1, 2.2.1.6, 4.1.1.1 | (FNEB6-bin-4_CDS_4799 and FNEB6-bin-4_CDS_4800) or FNEB6-bin-4_CDS_4079 or (FNEB6-bin-4_CDS_2929 and FNEB6-bin-4_CDS_2928) | -
2-(alpha-Hydroxyethyl)thiamine diphosphate:lipoamide | Lipoamide + 2-Hydroxyethyl-ThPP ⇌ TPP + S-Acetyldihydrolipoamide | cytosol | 1.2.4.1 | FNEB6-bin-4_CDS_4079 or (FNEB6-bin-4_CDS_2928 and FNEB6-bin-4_CDS_2929) | -
acetyl-CoA:enzyme N6-(dihydrolipoyl)lysine S-acetyltransferase | Acetyl-CoA + Dihydrolipoamide ⇌ CoA + S-Acetyldihydrolipoamide | cytosol | 2.3.1.12 | FNEB6-bin-4_CDS_3348 or FNEB6-bin-4_CDS_2930 or FNEB6-bin-4_CDS_2737 | -
2-Phospho-D-glycerate 2,3-phosphomutase | 2-Phospho-D-glycerate ⇌ 3-Phosphoglycerate | cytosol | 5.4.2.1, 5.4.2.11, 5.4.2.12 | FNEB6-bin-4_CDS_5212 or FNEB6-bin-4_CDS_3303 | -
ATP:3-phospho-D-glycerate 1-phosphotransferase | ATP + 3-Phosphoglycerate ⇌ ADP + 1,3-Bisphospho-D-glycerate | cytosol | 2.7.2.3 | FNEB6-bin-4_CDS_5181 | -
D-Glyceraldehyde-3-phosphate:NAD+ oxidoreductase(phosphorylating) | NAD + Phosphate + Glyceraldehyde3-phosphate ⇌ NADH + H+ + 1,3-Bisphospho-D-glycerate | cytosol | 1.2.1.12, 1.2.1.59 | FNEB6-bin-4_CDS_5180 | -
3 phospho D glycerate 1 2 phosphomutase | H+ + 1,3-Bisphospho-D-glycerate ⇌ DPG | cytosol | 5.4.2.1, 5.4.2.4 | FNEB6-bin-4_CDS_4858 or FNEB6-bin-4_CDS_4929 | -
D-Glyceraldehyde-3-phosphate:NADP+ oxidoreductase(phosphorylating) | NADPH + H+ + 1,3-Bisphospho-D-glycerate → NADP + Phosphate + Glyceraldehyde3-phosphate | cytosol | 1.2.1.13, 1.2.1.59 | FNEB6-bin-4_CDS_4264 or FNEB6-bin-4_CDS_3617 | -
D glyceraldehyde 3 phosphate aldose ketose isomerase | Glyceraldehyde3-phosphate ⇌ Glycerone-phosphate | cytosol | 5.3.1.1 | FNEB6-bin-4_CDS_4721 or (FNEB6-bin-4_CDS_5182 or FNEB6-bin-4_CDS_2727) | -
Ethanol:NAD+ oxidoreductase | NAD + Ethanol ⇌ NADH + H+ + Acetaldehyde | cytosol | 1.1.1.1, 1.1.1.71 | (FNEB6-bin-4_CDS_4520 or FNEB6-bin-4_CDS_4827 or FNEB6-bin-4_CDS_4570 or FNEB6-bin-4_CDS_4531) or (FNEB6-bin-4_CDS_4520 or FNEB6-bin-4_CDS_4827 or FNEB6-bin-4_CDS_4570 or FNEB6-bin-4_CDS_4531) | -
Acetaldehyde:NAD+ oxidoreductase | H2O + NAD + Acetaldehyde → NADH + Acetate + 2 H+ | cytosol | 1.2.1.3, 1.2.1.5 | FNEB6-bin-4_CDS_4089 or FNEB6-bin-4_CDS_4566 or FNEB6-bin-4_CDS_3857 or FNEB6-bin-4_CDS_4132 or FNEB6-bin-4_CDS_4571 or FNEB6-bin-4_CDS_4559 or FNEB6-bin-4_CDS_4659 or FNEB6-bin-4_CDS_4131 | -
Acetate:CoA ligase (AMP-forming) | ATP + CoA + Acetate ⇌ PPi + AMP + Acetyl-CoA + H+ | cytosol | 6.2.1.1 | FNEB6-bin-4_CDS_3712 or FNEB6-bin-4_CDS_4964 or FNEB6-bin-4_CDS_3094 | -
alpha-D-Glucose 1-phosphate 1,6-phosphomutase | Glucose-1-phosphate ⇌ D-glucose-6-phosphate | cytosol | 5.4.2.2, 5.4.2.5 | FNEB6-bin-4_CDS_2754 | -
alpha-D-Glucose 6-phosphate ketol-isomerase | D-glucose-6-phosphate ⇌ beta-D-Glucose 6-phosphate | cytosol | 5.1.3.15, 5.3.1.9 | FNEB6-bin-4_CDS_5188 | -
beta-D-Glucose 6-phosphate ketol-isomerase | beta-D-Glucose 6-phosphate ⇌ D-fructose-6-phosphate | cytosol | 5.3.1.9 | FNEB6-bin-4_CDS_5188 | -

Subsystem: Glycolysis / Gluconeogenesis